One subsystem of Model Exported from COBRA Toolbox (emilpaulitz/PCM), a genome-scale metabolic model of an organism or community that the file does not name: 6 reactions and 12 genes.

1. Chorismate pyruvate-lyase (amino-accepting), EC 4.1.3.27
   Glutamine + Chorismate -> Pyruvate + Glutamate + H+, proton + Anthranilate  (chloroplast)
   Genes: (At1g24807 and At2g29690 and At3g55870 and At5g57890) or ((lcl_NC_052355.1_prot_XP_038893244.1_268 or lcl_NC_052355.1_prot_XP_038893245.1_269) and At2g29690 and At3g55870 and At5g57890) or (At1g25220 and At2g29690 and At3g55870 and At5g57890) or (At1g24807 and At2g29690 and At5g05730 and At5g57890) or ((lcl_NC_052355.1_prot_XP_038893244.1_268 or lcl_NC_052355.1_prot_XP_038893245.1_269) and At2g29690 and At5g05730 and At5g57890) or (At1g25220 and At2g29690 and At5g05730 and At5g57890)
   Note: GPR curated from Uniprot stating that this enzyme is aheterotetramer, and a phylogenetic tree from an MSA of allgenes from KEGG associated to this reaction to find out whichof the genes not manually curated in Uniprot is an isoform ofwhich manually curated subunit.

2. (1S,2R)-1-C-(indol-3-yl)glycerol 3-phosphate D-glyceraldehyde-3-phosphate-lyase, EC 4.2.1.20, 4.1.2.8
   Indoleglycerol phosphate <-> 2 H+, proton + Glyceraldehyde 3-phosphate + Indole  (chloroplast)
   Genes: (At3g54640 and lcl_NC_052357.1_prot_XP_038899607.1_1922) or (At3g54640 and lcl_NC_052357.1_prot_XP_038899607.1_1922)

3. N-(5-Phospho-beta-D-ribosyl)anthranilate ketol-isomerase, EC 5.3.1.24
   3 H+, proton + N-(5-Phospho-D-ribosyl)anthranilate -> 1-(2-Carboxyphenylamino)-1-deoxy-D-ribulose 5-phosphate  (chloroplast)

4. 1-(2-Carboxyphenylamino)-1-deoxy-D-ribulose-5-phosphate carboxy-lyase(cyclizing), EC 4.1.1.48
   1-(2-Carboxyphenylamino)-1-deoxy-D-ribulose 5-phosphate -> H2O, water + CO2, carbon dioxide + Indoleglycerol phosphate  (chloroplast)
   Genes: LOC120077094

5. L-serine hydro-lyase (adding indole; L-tryptophan-forming), EC 4.2.1.20
   Serine + Indole -> H2O, water + L-Tryptophan  (chloroplast)
   Genes: (At3g54640 and lcl_NC_052357.1_prot_XP_038899607.1_1922) or (At3g54640 and lcl_NC_052357.1_prot_XP_038899607.1_1922)

6. N-(5-Phospho-D-ribosyl)anthranilate:pyrophosphate phosphoribosyl-transferase, EC 2.4.2.18
   Diphosphate, Pyrophosphate + N-(5-Phospho-D-ribosyl)anthranilate <-> Anthranilate + 5-Phosphoribosyl 1-pyrophosphate  (chloroplast)
   Genes: LOC120082864

Genes: At3g54640, lcl_NC_052357.1_prot_XP_038899607.1_1922, At1g24807, At2g29690, At3g55870, At5g57890, lcl_NC_052355.1_prot_XP_038893244.1_268, lcl_NC_052355.1_prot_XP_038893245.1_269, At1g25220, At5g05730, LOC120082864, LOC120077094

Subsystem: MetaCyc:L-tryptophan biosynthesis